NAD Metabolism in Paeniclostridium sordellii CBA7122
Subsystem of EMBL GEMs Paeniclostridium sordellii CBA7122, a genome-scale metabolic model of Paeniclostridium sordellii CBA7122. It holds 3 reactions and 5 genes.
The model file names no subsystems; reactions are grouped by the subsystem or pathway that their identifiers have in BiGG, VMH, KEGG or MetaCyc, so a group may be only a fragment of its pathway.

reaction | equation | compartment | EC | gene rule | PMID
NADS2: Nicotinate-mononucleotide adenylyltransferase | ATP + Deamino-NAD+ + L-Glutamine + H2O -> AMP + L-Glutamate + H+ + NAD+ + Diphosphate | cytosol | 6.3.5.1 | WP_057542428.1 | -
NMNHYD: Nicotinamide ribonucleotide phosphohydrolase | H2O + NMN -> Phosphate + N Ribosylnicotinamide C11H15N2O5 | cytosol | 3.1.3.5 | WP_057537188.1 | -
PNP: Purine nucleoside phosphorylase | Phosphate + N Ribosylnicotinamide C11H15N2O5 <-> H+ + Nicotinamide + Alpha-D-Ribose 1-phosphate | cytosol | 2.4.2.1 | WP_055330333.1 or WP_057536363.1 or WP_057537179.1 | -

Genes: WP_057542428.1, WP_057537188.1, WP_055330333.1, WP_057536363.1, WP_057537179.1